One subsystem of GCA_000026225.1 (dienerlab/2026_strain_course), a genome-scale metabolic model of an organism or community that the file does not name: 20 reactions and 18 genes.

reaction | equation | compartment | EC | gene rule | PMID
pyruvate:thiamin diphosphate acetaldehydetransferase (decarboxylating) | H+ + Pyruvate + TPP → CO2 + 2-Hydroxyethyl-ThPP | cytosol | 2.2.1.6 | (CU928158_2_3545 or CU928158_2_3753 or CU928158_2_94 or CU928158_2_945) and CU928158_2_95 | -
Ethanol:NAD+ oxidoreductase | NAD + Ethanol ⇌ H+ + NADH + Acetaldehyde | cytosol | 1.1.1.1 | CU928158_2_1405 or CU928158_2_1488 or CU928158_2_1617 or CU928158_2_1886 or CU928158_2_3405 or CU928158_2_3656 or CU928158_2_667 | -
Glycerol:NAD+ oxidoreductase | NAD + Glycerol ⇌ H+ + NADH + D-Glyceraldehyde | cytosol | 1.1.1.1 | CU928158_2_1405 or CU928158_2_1488 or CU928158_2_1617 or CU928158_2_1704 or CU928158_2_1886 or CU928158_2_218 or CU928158_2_2475 or CU928158_2_2540 or CU928158_2_2797 or CU928158_2_2806 or CU928158_2_3405 or CU928158_2_3656 or CU928158_2_667 | -
Retinol:NAD+ oxidoreductase | NAD + Retinol ⇌ H+ + NADH + Retinal | cytosol | 1.1.1.1 | CU928158_2_1405 or CU928158_2_1488 or CU928158_2_1617 or CU928158_2_1886 or CU928158_2_3405 or CU928158_2_3656 or CU928158_2_667 | -
(R)-Mevalonate:NAD+ oxidoreductase | NADH + Mevaldate → NAD + Mevalonic acid | cytosol | 1.1.1.1 | CU928158_2_1405 or CU928158_2_1488 or CU928158_2_1617 or CU928158_2_1886 or CU928158_2_3405 or CU928158_2_3656 or CU928158_2_667 | -
Propane-1,3-diol:NAD+ 1-oxidoreductase | H+ + NADH + Propanal ⇌ NAD + Optal | cytosol | 1.1.1.1 | CU928158_2_1405 or CU928158_2_1488 or CU928158_2_1617 or CU928158_2_1886 or CU928158_2_3405 or CU928158_2_3656 or CU928158_2_667 | -
Phenylethylalcohol:NAD+ oxidoreductase | NAD + 2-phenylethanol ⇌ H+ + NADH + alpha-Tolualdehyde | cytosol | 1.1.1.1 | CU928158_2_1405 or CU928158_2_1488 or CU928158_2_1617 or CU928158_2_1886 or CU928158_2_3405 or CU928158_2_3656 or CU928158_2_667 | -
4-Hydroxyphenylethanol:NAD+ oxidoreductase | NAD + Tyrosol ⇌ H+ + NADH + 4-Hydroxyphenylacetaldehyde | cytosol | 1.1.1.1 | CU928158_2_1405 or CU928158_2_1488 or CU928158_2_1617 or CU928158_2_1886 or CU928158_2_3405 or CU928158_2_3656 or CU928158_2_667 | -
rxn03282 | NAD + 5beta-Cholestane-3alpha,7alpha,26-triol ⇌ H+ + NADH + 3alpha,7alpha-Dihydroxy-5beta-cholestan-26-al | cytosol | 1.1.1.1 | CU928158_2_1405 or CU928158_2_1488 or CU928158_2_1617 or CU928158_2_1886 or CU928158_2_3405 or CU928158_2_3656 or CU928158_2_667 | -
3,4-Dihydroxyphenylethyleneglycol:NAD+ oxidoreductase | NAD + 3,4-Dihydroxyphenylethyleneglycol ⇌ H+ + NADH + 3,4-Dihydroxymandelaldehyde | cytosol | 1.1.1.1 | CU928158_2_1405 or CU928158_2_1488 or CU928158_2_1617 or CU928158_2_1886 or CU928158_2_3405 or CU928158_2_3656 or CU928158_2_667 | -
3-Methylbutanol:NAD(P) oxidoreductase | NAD + Isoamyl alcohol ⇌ H+ + NADH + 3-Methylbutanal | cytosol | 1.1.1.1 | CU928158_2_1405 or CU928158_2_1488 or CU928158_2_1617 or CU928158_2_1886 or CU928158_2_3405 or CU928158_2_3656 or CU928158_2_667 | -
1-hydroxymethylnaphthalene:NAD+ oxidoreductase | NAD + 1-Naphthalenemethanol ⇌ H+ + NADH + 1-Naphthaldehyde | cytosol | 1.1.1.1 | CU928158_2_1405 or CU928158_2_1488 or CU928158_2_1617 or CU928158_2_1886 or CU928158_2_3405 or CU928158_2_3656 or CU928158_2_667 | -
(2-naphthyl)methanol:NAD+ oxidoreductase | NAD + (2-Naphthyl)methanol ⇌ H+ + NADH + 2-Naphthaldehyde | cytosol | 1.1.1.1 | CU928158_2_1405 or CU928158_2_1488 or CU928158_2_1617 or CU928158_2_1886 or CU928158_2_3405 or CU928158_2_3656 or CU928158_2_667 | -
Trichloroethanol:NAD+ oxidoreductase | H+ + NADH + Chloral hydrate → H2O + NAD + Trichloroethanol | cytosol | 1.1.1.1 | CU928158_2_1405 or CU928158_2_1488 or CU928158_2_1617 or CU928158_2_1886 or CU928158_2_3405 or CU928158_2_3656 or CU928158_2_667 | -
alcophosphamide:NAD+ oxidoreductase | H+ + NADH + Aldophosphamide ⇌ NAD + Alcophosphamide | cytosol | 1.1.1.1 | CU928158_2_1405 or CU928158_2_1488 or CU928158_2_1617 or CU928158_2_1886 or CU928158_2_3405 or CU928158_2_3656 or CU928158_2_667 | -
2-phenyl-1,3-propanediol monocarbamate:NAD+ oxidoreductase | NAD + 2-Phenyl-1,3-propanediol monocarbamate ⇌ H+ + NADH + 3-Carbamoyl-2-phenylpropionaldehyde | cytosol | 1.1.1.1 | CU928158_2_1405 or CU928158_2_1488 or CU928158_2_1617 or CU928158_2_1886 or CU928158_2_3405 or CU928158_2_3656 or CU928158_2_667 | -
4-hydroxy-5-phenyltetrahydro-1,3-oxazin-2-one:NAD+ oxidoreductase | NAD + 4-Hydroxy-5-phenyltetrahydro-1,3-oxazin-2-one ⇌ H+ + NADH + 5-Phenyl-1,3-oxazinane-2,4-dione | cytosol | 1.1.1.1 | CU928158_2_1405 or CU928158_2_1488 or CU928158_2_1617 or CU928158_2_1886 or CU928158_2_3405 or CU928158_2_3656 or CU928158_2_667 | -
4-Methyl-2-oxopentanoate decarboxylase | H+ + 4MOP → CO2 + 3-Methylbutanal | cytosol | 4.1.1.72 | - | -
trans-3-Chloro-2-propene-1-ol:NAD+ oxidoreductase | NAD + trans-3-Chloro-2-propene-1-ol ⇌ H+ + NADH + 3-Chloroallyl aldehyde | cytosol | 1.1.1.1 | CU928158_2_1405 or CU928158_2_1488 or CU928158_2_1617 or CU928158_2_1886 or CU928158_2_3405 or CU928158_2_3656 or CU928158_2_667 | -
cis-3-Chloro-2-propene-1-ol:NAD+ oxidoreductase | NAD + cis-3-Chloro-2-propene-1-ol ⇌ H+ + NADH + cis-3-Chloroallyl aldehyde | cytosol | 1.1.1.1 | CU928158_2_1405 or CU928158_2_1488 or CU928158_2_1617 or CU928158_2_1886 or CU928158_2_3405 or CU928158_2_3656 or CU928158_2_667 | -

Subsystem: pyruvate fermentation to ethanol II